Histidine metabolism in an organism or community that the file does not name
Subsystem of PS_utrecht_gapfilled_RCH2-N-Acetyl-D-glucosamine (NJPBioInfoProjects/bf768_final_project_psimiae_database), a genome-scale metabolic model of an organism or community that the file does not name. It holds 4 reactions.
The model file names no subsystems; reactions are grouped by the subsystem or pathway that their identifiers have in BiGG, VMH, KEGG or MetaCyc, so a group may be only a fragment of its pathway.

1. 5-Formiminotetrahydrofolate:L-glutamate N-formiminotransferase (rxn01641_c0), EC 2.1.2.5
   5-Formiminotetrahydrofolate + L-Glutamate → N-Formimino-L-glutamate + Tetrahydrofolate  (cytosol)

2. 4-imidazolone-5-propanoate amidohydrolase (rxn01642_c0), EC 3.5.2.7
   N-Formimino-L-glutamate → H+ + H2O + 4-Imidazolone-5-propanoate  (cytosol)

3. 4,5-Dihydro-4-oxo-5-imidazolepropanoate hydro-lyase (rxn02085_c0), EC 4.2.1.49
   4-Imidazolone-5-propanoate + H+ → H2O + Urocanate  (cytosol)

4. L-histidine ammonia-lyase (urocanate-forming) (rxn00867_c0), EC 4.3.1.3
   NH3 + Urocanate → L-Histidine  (cytosol)